One subsystem of AGORA2 Salmonella enterica subsp enterica serovar Typhimurium str STm10, a genome-scale metabolic model of Salmonella enterica subsp enterica serovar Typhimurium str STm10, version 2.01: 12 reactions and 20 genes.

1. galactose-6-phosphate isomerase, EC 5.3.1.26
   6-Phospho-D-galactose ⇌ D-Tagatose 6-phosphate  (cytosol)
   Genes: WP_000151691.1 or B578_RS32655

2. Galactitol-1-phosphate dehydrogenase, EC 1.1.1.251
   Galactitol 1-phosphate + Nicotinamide adenine dinucleotide ⇌ proton + Nicotinamide adenine dinucleotide - reduced + D-Tagatose 6-phosphate  (cytosol)
   Genes: (B578_RS28735 or WP_000844174.1) or (WP_000844174.1 or B578_RS28735)

3. galactonate dehydratase, EC 4.2.1.6
   D-Galactonate → 2-Dehydro-3-deoxy-D-galactonate + Water  (cytosol)
   Genes: B578_RS43035 or B578_RS43035

4. 2-dehydro-3-deoxygalactonokinase, EC 2.7.1.58
   2-Dehydro-3-deoxy-D-galactonate + ATP → 2-Dehydro-3-deoxy-D-galactonate 6-phosphate + ADP + proton  (cytosol)
   Genes: B578_RS43025

5. 2-dehydro-3-deoxy-6-phosphogalactonate aldolase, EC 4.1.2.21
   2-Dehydro-3-deoxy-D-galactonate 6-phosphate ⇌ Glyceraldehyde 3-phosphate + Pyruvate  (cytosol)
   Genes: B578_RS43030 or B578_RS28465

6. Galactokinase, EC 2.7.1.6
   ATP + D-Galactose → ADP + D-galactopyranose 1-phosphate + proton  (cytosol)
   Genes: B578_RS39720 or WP_001049367.1

7. Galactose-1-Phosphate Uridylyltransferase, EC 2.7.7.10, 2.7.7.64
   D-galactopyranose 1-phosphate + proton + UTP ⇌ Diphosphate + UDP-D-galactose(2-)  (cytosol)
   Genes: WP_000187473.1 or B578_RS39715

8. UDPglucose 4-Epimerase, EC 5.1.3.2
   UDPglucose ⇌ UDP-D-galactose(2-)  (cytosol)
   Genes: B578_RS39710 or WP_001265465.1 or B578_RS35665

9. UDPglucose-Hexose-1-Phosphate Uridylyltransferase, EC 2.7.7.12
   D-galactopyranose 1-phosphate + UDPglucose ⇌ D-Glucose 1-phosphate + UDP-D-galactose(2-)  (cytosol)

10. UTP-Glucose-1-Phosphate Uridylyltransferase, EC 2.7.7.9
   D-Glucose 1-phosphate + proton + UTP ⇌ Diphosphate + UDPglucose  (cytosol)
   Genes: B578_RS46210 or WP_000729450.1 or WP_000981469.1 or B578_RS35620

11. galactitol-1-phosphate:NAD+ oxidoreductase
   Galactitol 1-phosphate + Nicotinamide adenine dinucleotide ⇌ L-Tagatose 6-phosphate + Nicotinamide adenine dinucleotide - reduced  (cytosol)
   Genes: B578_RS28735 or WP_000844174.1

12. 1,4-Lactone hydroxyacylhydrolase
   1,4-Lactone + Water ⇌ 4-Hydroxyacid + proton  (cytosol)
   Genes: WP_000560527.1

Subsystem: Galactose metabolism